One subsystem of AGORA2 Staphylococcus aureus M0531, a genome-scale metabolic model of Staphylococcus aureus M0531, version 2.01: 190 reactions and 147 genes (part 1 of 2).

1. 2-Oxobutanoate transport via proton symport, reversible
   2-Oxobutanoate [extracellular space] + H+ [extracellular space] <=> 2-Oxobutanoate [cytosol] + H+ [cytosol]

2. Acetaldehyde Reversible Transport
   Acetaldehyde [extracellular space] <=> Acetaldehyde [cytosol]
   MetaNetX MNXR95212

3. N-Acetyl-D-glucosamine transport via PEP:Pyr PTS, EC 2.7.1.69
   N-acetyl-D-glucosamine [extracellular space] + Phosphoenolpyruvate [cytosol] => N-acetyl-D-glucosamine 6-phosphate(2-) [cytosol] + Pyruvate [cytosol]
   Genes: unknown gene and U1O_RS06560 and (U1O_RS16130 or U1O_RS10005) and (U1O_RS10005 or U1O_RS16130)
   MetaNetX MNXR81468

4. N-acetylneuraminic acid uptake via ABC transporter
   N-acetylneuraminate [extracellular space] + ATP [cytosol] + H2O [cytosol] => N-acetylneuraminate [cytosol] + ADP [cytosol] + H+ [cytosol] + phosphate [cytosol]

5. R acetoin diffusion
   (R)-Acetoin [extracellular space] <=> (R)-Acetoin [cytosol]

6. acetate transporter
   Acetate [extracellular space] <=> Acetate [cytosol]

7. Adenosine Transport Cnt3
   Adenosine [extracellular space] + H+ [extracellular space] <=> Adenosine [cytosol] + H+ [cytosol]
   Genes: U1O_RS04135
   MetaNetX MNXR491

8. 2-oxoglutarate reversible transport via symport
   2-Oxoglutarate [extracellular space] + H+ [extracellular space] <=> 2-Oxoglutarate [cytosol] + H+ [cytosol]
   Genes: U1O_RS14880
   MetaNetX MNXR599

9. L-alanyl-L-aspartate transport via ABC system
   L-alanyl-L-aspartate [extracellular space] + ATP [cytosol] + H2O [cytosol] => ADP [cytosol] + L-alanyl-L-aspartate [cytosol] + H+ [cytosol] + phosphate [cytosol]
   Genes: (U1O_RS06115 or U1O_RS06095) or (U1O_RS06085 or U1O_RS06125) or (U1O_RS06090 or U1O_RS06110) or U1O_RS13765 or (U1O_RS06100 or U1O_RS15990 or U1O_RS06105)
   MetaNetX MNXR66728

10. L-alanyl-L-glutamine transport via ABC system
   L-alanyl-L-glutamine [extracellular space] + ATP [cytosol] + H2O [cytosol] => ADP [cytosol] + L-alanyl-L-glutamine [cytosol] + H+ [cytosol] + phosphate [cytosol]
   Genes: (U1O_RS06115 or U1O_RS06095) or (U1O_RS06085 or U1O_RS06125) or (U1O_RS06090 or U1O_RS06110) or U1O_RS13765 or (U1O_RS06105 or U1O_RS15990 or U1O_RS06100)
   MetaNetX MNXR66733

11. L-alanyl-L-glutamate transport via ABC system
   L-alanyl-L-glutamate [extracellular space] + ATP [cytosol] + H2O [cytosol] => ADP [cytosol] + L-alanyl-L-glutamate [cytosol] + H+ [cytosol] + phosphate [cytosol]
   Genes: (U1O_RS06095 or U1O_RS06115) or (U1O_RS06085 or U1O_RS06125) or (U1O_RS06110 or U1O_RS06090) or U1O_RS13765 or (U1O_RS06105 or U1O_RS06100 or U1O_RS15990)
   MetaNetX MNXR27782

12. L-alanylglycine transport via ABC system
   L-alanylglycine [extracellular space] + ATP [cytosol] + H2O [cytosol] => ADP [cytosol] + L-alanylglycine [cytosol] + H+ [cytosol] + phosphate [cytosol]
   Genes: (U1O_RS06095 or U1O_RS06115) or (U1O_RS06125 or U1O_RS06085) or (U1O_RS06110 or U1O_RS06090) or U1O_RS13765 or (U1O_RS15990 or U1O_RS06100 or U1O_RS06105)
   MetaNetX MNXR66734

13. L-alanyl-L-histidine transport via ABC system
   L-alanyl-L-histidine [extracellular space] + ATP [cytosol] + H2O [cytosol] => ADP [cytosol] + L-alanyl-L-histidine [cytosol] + H+ [cytosol] + phosphate [cytosol]
   Genes: (U1O_RS06115 or U1O_RS06095) or (U1O_RS06125 or U1O_RS06085) or (U1O_RS06090 or U1O_RS06110) or U1O_RS13765 or (U1O_RS06105 or U1O_RS15990 or U1O_RS06100)
   MetaNetX MNXR66735

14. L-alanyl-L-leucine transport via ABC system
   L-alanyl-L-leucine [extracellular space] + ATP [cytosol] + H2O [cytosol] => ADP [cytosol] + L-alanyl-L-leucine [cytosol] + H+ [cytosol] + phosphate [cytosol]
   Genes: (U1O_RS06095 or U1O_RS06115) or (U1O_RS06085 or U1O_RS06125) or (U1O_RS06110 or U1O_RS06090) or U1O_RS13765 or (U1O_RS06100 or U1O_RS15990 or U1O_RS06105)
   MetaNetX MNXR66736

15. Transport of Alanine via Pat4
   L-alanine [extracellular space] <=> L-alanine [cytosol]
   Genes: 1158683.3.1170.peg or 1158683.3.1901.peg

16. L-alanyl-L-threonine transport via ABC system
   L-alanyl-L-threonine [extracellular space] + ATP [cytosol] + H2O [cytosol] => ADP [cytosol] + L-alanyl-L-threonine [cytosol] + H+ [cytosol] + phosphate [cytosol]
   Genes: (U1O_RS06115 or U1O_RS06095) or (U1O_RS06125 or U1O_RS06085) or (U1O_RS06090 or U1O_RS06110) or U1O_RS13765 or (U1O_RS06105 or U1O_RS15990 or U1O_RS06100)
   MetaNetX MNXR79909

17. L-alanine transport in via proton symport
   L-alanine [extracellular space] + H+ [extracellular space] => L-alanine [cytosol] + H+ [cytosol]
   Genes: U1O_RS07940

18. Alanine-Sodium Symporter
   L-alanine [extracellular space] + Sodium [extracellular space] => L-alanine [cytosol] + Sodium [cytosol]
   Genes: U1O_RS06205
   MetaNetX MNXR95692

19. arbutin transport via PEP:Pyr PTS
   Arbutin [extracellular space] + Phosphoenolpyruvate [cytosol] => Arbutin 6-phosphate [cytosol] + Pyruvate [cytosol]
   Genes: unknown genes and U1O_RS06560
   MetaNetX MNXR27756

20. L-arabinose transport via ABC system, EC 3.6.3.17
   L-arabinose [extracellular space] + ATP [cytosol] + H2O [cytosol] => ADP [cytosol] + L-arabinose [cytosol] + H+ [cytosol] + phosphate [cytosol]
   Genes: U1O_RS15875
   MetaNetX MNXR774

21. L-arginine transport via ABC system, EC 3.6.3.21
   L-arginine [extracellular space] + ATP [cytosol] + H2O [cytosol] => ADP [cytosol] + L-arginine [cytosol] + H+ [cytosol] + phosphate [cytosol]
   Genes: 1158683.3.1333_30.peg
   MetaNetX MNXR785

22. Y+Lat2 Utilized Transport
   L-arginine [extracellular space] + Ornithine [cytosol] <=> L-arginine [cytosol] + Ornithine [extracellular space]
   Genes: 1158683.3.2098.peg or 1158683.3.580.peg
   MetaNetX MNXR30738

23. arsenobetaine transport in via ABC system
   Arsenobetaine [extracellular space] + ATP [cytosol] + H2O [cytosol] => ADP [cytosol] + Arsenobetaine [cytosol] + H+ [cytosol] + phosphate [cytosol]
   Genes: unknown genes and U1O_RS05155
   MetaNetX MNXR79898

24. arsenobetaine transport in via proton symport
   Arsenobetaine [extracellular space] + H+ [extracellular space] <=> Arsenobetaine [cytosol] + H+ [cytosol]
   Genes: U1O_RS07905 or U1O_RS12400
   MetaNetX MNXR79899

25. arsenite transport via diffusion
   arsenite [extracellular space] <=> arsenite [cytosol]
   Genes: U1O_RS10240
   MetaNetX MNXR854

26. Arsenate transport via permease
   arsenate [extracellular space] <=> arsenate [cytosol]
   Genes: U1O_RS10240
   MetaNetX MNXR66725

27. L-aspartate reversible transport via proton symport
   L-aspartate [extracellular space] + H+ [extracellular space] <=> L-aspartate [cytosol] + H+ [cytosol]
   Genes: U1O_RS13355
   MetaNetX MNXR873

28. Biotin transport via ABC system
   ATP [cytosol] + Biotin [extracellular space] + H2O [cytosol] => ADP [cytosol] + Biotin [cytosol] + H+ [cytosol] + phosphate [cytosol]
   Genes: 1158683.3.1742_16.peg
   MetaNetX MNXR27598

29. Benzamide transport via proton symport
   Benzamide [extracellular space] + H+ [extracellular space] <=> Benzamide [cytosol] + H+ [cytosol]

30. beta-glucuronidase reaction product export Benzoate
   benzoate [cytosol] => benzoate [extracellular space]

31. Calcium transport via proton antiport, irreversible
   calcium(2+) [extracellular space] + H+ [cytosol] => calcium(2+) [cytosol] + H+ [extracellular space]
   MetaNetX MNXR1036

32. cadmium transport out via ABC system, EC 3.6.3.3, 3.6.3.46
   ATP [cytosol] + Cadmium [cytosol] + H2O [cytosol] => ADP [cytosol] + Cadmium [extracellular space] + H+ [cytosol] + phosphate [cytosol]
   Genes: U1O_RS14215
   MetaNetX MNXR19981

33. L-cysteinylglycine transport via ABC system
   ATP [cytosol] + L-cysteinylglycine [extracellular space] + H2O [cytosol] => ADP [cytosol] + L-cysteinylglycine [cytosol] + H+ [cytosol] + phosphate [cytosol]
   Genes: (U1O_RS06095 or U1O_RS06115) or (U1O_RS06125 or U1O_RS06085) or (U1O_RS06090 or U1O_RS06110) or U1O_RS13765 or (U1O_RS15990 or U1O_RS06100 or U1O_RS06105)
   MetaNetX MNXR1130

34. choline transport via ABC system
   ATP [cytosol] + Choline [extracellular space] + H2O [cytosol] => ADP [cytosol] + Choline [cytosol] + H+ [cytosol] + phosphate [cytosol]
   Genes: (U1O_RS13665 and U1O_RS13670 and U1O_RS13675 and U1O_RS13660) or U1O_RS05160
   MetaNetX MNXR1145

35. choline transport via proton symport, reversible
   Choline [extracellular space] + H+ [extracellular space] <=> Choline [cytosol] + H+ [cytosol]
   Genes: U1O_RS14490
   MetaNetX MNXR1146

36. Choline ABC transport
   ATP [cytosol] + Choline sulfate [extracellular space] + H2O [cytosol] => ADP [cytosol] + Choline sulfate [cytosol] + H+ [cytosol] + phosphate [cytosol]
   Genes: U1O_RS13660 and U1O_RS13675 and U1O_RS13670 and U1O_RS13665
   MetaNetX MNXR1157

37. CO2 Transporter via Diffusion
   CO2 [extracellular space] <=> CO2 [cytosol]
   MetaNetX MNXR96810

38. cobalt transport in/out via permease (no H+)
   Co2+ [cytosol] <=> Co2+ [extracellular space]
   Genes: U1O_RS13325 or U1O_RS13170
   MetaNetX MNXR82021

39. L-carnitine transport via ABC system
   ATP [cytosol] + L-Carnitine [extracellular space] + H2O [cytosol] => ADP [cytosol] + L-Carnitine [cytosol] + H+ [cytosol] + phosphate [cytosol]
   Genes: U1O_RS13675 and U1O_RS13660 and U1O_RS13670 and U1O_RS13665
   MetaNetX MNXR93923

40. Crotono-betaine ABC transport
   ATP [cytosol] + crotonobetaine [extracellular space] + H2O [cytosol] => ADP [cytosol] + crotonobetaine [cytosol] + H+ [cytosol] + phosphate [cytosol]
   Genes: U1O_RS05155 and unknown genes
   MetaNetX MNXR1315

41. L-cysteine transport via ABC system, EC 3.6.3.21
   ATP [cytosol] + L-cysteine [extracellular space] + H2O [cytosol] => ADP [cytosol] + L-cysteine [cytosol] + H+ [cytosol] + phosphate [cytosol]
   Genes: 1158683.3.1877_19.peg
   MetaNetX MNXR1366

42. cytidine transport in via proton symport
   Cytidine [extracellular space] + H+ [extracellular space] => Cytidine [cytosol] + H+ [cytosol]
   Genes: U1O_RS04135
   MetaNetX MNXR97044

43. Cytidine Transport in via Sodium Symport
   Cytidine [extracellular space] + Sodium [extracellular space] => Cytidine [cytosol] + Sodium [cytosol]
   Genes: U1O_RS16400
   MetaNetX MNXR97045

44. diacetyl transport out via proton antiport
   Diacetyl [cytosol] + H+ [extracellular space] => Diacetyl [extracellular space] + H+ [cytosol]

45. deoxyadenosine transport in via proton symport reversible
   2-deoxyadenosine [extracellular space] + H+ [extracellular space] <=> 2-deoxyadenosine [cytosol] + H+ [cytosol]
   Genes: unknown gene and U1O_RS04135
   MetaNetX MNXR1406

46. D-Alanine Transport via Proton Symport
   D-alanine [extracellular space] + H+ [extracellular space] <=> D-alanine [cytosol] + H+ [cytosol]
   Genes: (U1O_RS09855 or U1O_RS13625) or U1O_RS07940 or (unknown gene and (U1O_RS13625 or U1O_RS09855))
   MetaNetX MNXR97135

47. deoxycytidine transport in via proton symport reversible
   Deoxycytidine [extracellular space] + H+ [extracellular space] <=> Deoxycytidine [cytosol] + H+ [cytosol]
   Genes: U1O_RS04135
   MetaNetX MNXR1480

48. Gemcitabine (2,2-difluorodeoxycytidine) Purine nucleoside ABC transporter
   ATP [cytosol] + Gemcitabine [extracellular space] + H2O [cytosol] => ADP [cytosol] + Gemcitabine [cytosol] + H+ [cytosol] + phosphate [cytosol]

49. 2,2-Difluorodeoxyuridine export
   2,2-Difluorodeoxyuridine [cytosol] => 2,2-Difluorodeoxyuridine [extracellular space]

50. deoxyguanosine transport in via proton symport
   Deoxyguanosine [extracellular space] + H+ [extracellular space] => Deoxyguanosine [cytosol] + H+ [cytosol]
   Genes: U1O_RS04135
   MetaNetX MNXR1529

51. deoxyinosine transport in via proton symport
   Deoxyinosine [extracellular space] + H+ [extracellular space] => Deoxyinosine [cytosol] + H+ [cytosol]
   Genes: U1O_RS04135
   MetaNetX MNXR1603

52. Deoxyribose transport via ABC system
   ATP [cytosol] + 2-deoxy-D-ribose [extracellular space] + H2O [cytosol] => ADP [cytosol] + 2-deoxy-D-ribose [cytosol] + H+ [cytosol] + phosphate [cytosol]
   Genes: U1O_RS16150 and unknown genes
   MetaNetX MNXR53371

53. d_Serine transport via proton symport
   H+ [extracellular space] + D-serine [extracellular space] <=> H+ [cytosol] + D-serine [cytosol]
   Genes: U1O_RS09855 or U1O_RS13625
   MetaNetX MNXR1803

54. deoxyuridine transport in via proton symport
   Deoxyuridine [extracellular space] + H+ [extracellular space] => Deoxyuridine [cytosol] + H+ [cytosol]
   Genes: U1O_RS04135
   MetaNetX MNXR1815

55. D-Lactate Transport via Proton Symport
   H+ [extracellular space] + D-lactate [extracellular space] <=> H+ [cytosol] + D-lactate [cytosol]
   MetaNetX MNXR97838

56. ethanol reversible transport via proton symport
   Ethanol [extracellular space] + H+ [extracellular space] <=> Ethanol [cytosol] + H+ [cytosol]

57. Fucose 1-phosphate transport via phosphate antiport
   L-Fucose 1-phosphate [extracellular space] + 2 phosphate [cytosol] <=> L-Fucose 1-phosphate [cytosol] + 2 phosphate [extracellular space]
   Genes: U1O_RS15915
   MetaNetX MNXR2335

58. iron (II) transport via ABC system
   ATP [cytosol] + Fe2+ [extracellular space] + H2O [cytosol] => ADP [cytosol] + Fe2+ [cytosol] + H+ [cytosol] + phosphate [cytosol]
   Genes: U1O_RS14340 or U1O_RS14180
   MetaNetX MNXR2211

59. iron (III) transport via ABC system, EC 3.6.3.30
   ATP [cytosol] + Fe3+ [extracellular space] + H2O [cytosol] => ADP [cytosol] + Fe3+ [cytosol] + H+ [cytosol] + phosphate [cytosol]
   MetaNetX MNXR2227

60. iron III transport
   Fe3+ [extracellular space] => Fe3+ [cytosol]
   Genes: U1O_RS16550 and U1O_RS16545
   MetaNetX MNXR2228

61. Ferrichrome transport via ABC module
   ATP [cytosol] + Ferrichrome [extracellular space] + H2O [cytosol] => ADP [cytosol] + Ferrichrome [cytosol] + H+ [cytosol] + phosphate [cytosol]
   Genes: (U1O_RS05225 and U1O_RS05220 and (U1O_RS05215 or U1O_RS05210)) or unknown genes and U1O_RS04795 and unknown gene) or (U1O_RS12335 and U1O_RS12340) or (U1O_RS12345 or U1O_RS15415 or U1O_RS06335)
   MetaNetX MNXR2233

62. iron (III) dicitrate transport via ABC system
   ATP [cytosol] + 2 Citrate [extracellular space] + Fe3+ [extracellular space] + H2O [cytosol] => ADP [cytosol] + 2 Citrate [cytosol] + Fe3+ [cytosol] + H+ [cytosol] + phosphate [cytosol]
   Genes: U1O_RS04615
   MetaNetX MNXR2236

63. Folate Transport by ABCa11
   ATP [cytosol] + Folate [cytosol] + H2O [cytosol] => ADP [cytosol] + Folate [extracellular space] + H+ [cytosol] + phosphate [cytosol]
   Genes: 1158683.3.1680_27.peg

64. formate transport in via proton symport
   Formate [extracellular space] + H+ [extracellular space] <=> Formate [cytosol] + H+ [cytosol]
   Genes: U1O_RS16360 or U1O_RS13450
   MetaNetX MNXR2278

65. D-fructose transport via PEP:Pyr PTS
   D-Fructose [extracellular space] + Phosphoenolpyruvate [cytosol] => D-Fructose 1-phosphate [cytosol] + Pyruvate [cytosol]
   Genes: unknown gene and U1O_RS05050 and U1O_RS06560 and U1O_RS05050 and U1O_RS05050
   MetaNetX MNXR82881

66. Glucose-6-phosphate transport via phosphate antiport
   D-Glucose 6-phosphate [extracellular space] + 2 phosphate [cytosol] => D-Glucose 6-phosphate [cytosol] + 2 phosphate [extracellular space]
   Genes: U1O_RS15915
   MetaNetX MNXR69086

67. Galactitol transport via PEP:Pyr PTS
   galactitol [extracellular space] + Phosphoenolpyruvate [cytosol] => Galactitol 1-phosphate [cytosol] + Pyruvate [cytosol]
   Genes: U1O_RS16040 and U1O_RS06560 and U1O_RS16035 and U1O_RS16030 and unknown gene
   MetaNetX MNXR2532

68. D-galactose transport via ABC system, EC 3.6.3.17
   ATP [cytosol] + D-Galactose [extracellular space] + H2O [cytosol] => ADP [cytosol] + D-Galactose [cytosol] + H+ [cytosol] + phosphate [cytosol]
   MetaNetX MNXR50923

69. D-glucosamine transport via PEP:Pyr PTS
   D-Glucosamine [extracellular space] + Phosphoenolpyruvate [cytosol] => D-Glucosamine 6-phosphate [cytosol] + Pyruvate [cytosol]
   Genes: unknown gene and U1O_RS06560
   MetaNetX MNXR2545

70. gbbtn[c] ABC transport
   ATP [cytosol] + gamma-butyrobetaine [extracellular space] + H2O [cytosol] => ADP [cytosol] + gamma-butyrobetaine [cytosol] + H+ [cytosol] + phosphate [cytosol]
   Genes: unknown genes and U1O_RS05155
   MetaNetX MNXR93926

71. D-gluconate transport via proton symport, reversible
   D-gluconate [extracellular space] + H+ [extracellular space] <=> D-gluconate [cytosol] + H+ [cytosol]
   Genes: U1O_RS13935
   MetaNetX MNXR2667

72. D-glucose transport via ABC system, EC 3.6.3.17
   ATP [cytosol] + D-glucose [extracellular space] + H2O [cytosol] => ADP [cytosol] + D-glucose [cytosol] + H+ [cytosol] + phosphate [cytosol]
   Genes: U1O_RS15875
   MetaNetX MNXR93922

73. D-glucose transport via PEP:Pyr PTS
   D-glucose [extracellular space] + Phosphoenolpyruvate [cytosol] => D-Glucose 6-phosphate [cytosol] + Pyruvate [cytosol]
   Genes: ((U1O_RS15785 or U1O_RS14115) and (U1O_RS15785 or U1O_RS08270 or U1O_RS14115) and (U1O_RS15785 or U1O_RS14115)) or (U1O_RS06560 and (U1O_RS14115 or U1O_RS08270 or U1O_RS15785) and (U1O_RS15785 or U1O_RS14115) and unknown gene and (U1O_RS14115 or U1O_RS15785)) or (U1O_RS16015 and U1O_RS16015)
   MetaNetX MNXR93928

74. L-glutamate transport via ABC system, EC 3.6.3.21
   ATP [cytosol] + L-glutamate [extracellular space] + H2O [cytosol] => ADP [cytosol] + L-glutamate [cytosol] + H+ [cytosol] + phosphate [cytosol]
   Genes: U1O_RS10690
   MetaNetX MNXR39726

75. L-glutamate transport via proton symport, reversible
   L-glutamate [extracellular space] + H+ [extracellular space] <=> L-glutamate [cytosol] + H+ [cytosol]
   Genes: U1O_RS13355
   MetaNetX MNXR31615

76. Glycyl-L-asparagine transport via ABC system
   ATP [cytosol] + Glycyl-L-asparagine [extracellular space] + H2O [cytosol] => ADP [cytosol] + Glycyl-L-asparagine [cytosol] + H+ [cytosol] + phosphate [cytosol]
   Genes: (U1O_RS06095 or U1O_RS06115) or (U1O_RS06085 or U1O_RS06125) or (U1O_RS06090 or U1O_RS06110) or U1O_RS13765 or (U1O_RS06105 or U1O_RS06100 or U1O_RS15990)
   MetaNetX MNXR66738

77. Glycyl-L-aspartate transport via ABC system
   ATP [cytosol] + Glycyl-L-aspartate [extracellular space] + H2O [cytosol] => ADP [cytosol] + Glycyl-L-aspartate [cytosol] + H+ [cytosol] + phosphate [cytosol]
   Genes: (U1O_RS06095 or U1O_RS06115) or (U1O_RS06085 or U1O_RS06125) or (U1O_RS06090 or U1O_RS06110) or U1O_RS13765 or (U1O_RS15990 or U1O_RS06100 or U1O_RS06105)
   MetaNetX MNXR66732

78. Glycine betaine transport via ABC system
   ATP [cytosol] + glycine betaine [extracellular space] + H2O [cytosol] => ADP [cytosol] + glycine betaine [cytosol] + H+ [cytosol] + phosphate [cytosol]
   Genes: (unknown gene and U1O_RS05155 and unknown gene) or U1O_RS05155
   MetaNetX MNXR2744

79. Glycine betaine transport via proton symport, reversible
   glycine betaine [extracellular space] + H+ [extracellular space] <=> glycine betaine [cytosol] + H+ [cytosol]
   Genes: U1O_RS12400 or U1O_RS07905
   MetaNetX MNXR2745

80. glycerol-3-phosphate transport in via proton symport irreversible
   Glycerol 3-phosphate [extracellular space] + H+ [extracellular space] => Glycerol 3-phosphate [cytosol] + H+ [cytosol]
   Genes: U1O_RS16515

81. Gly-Cys ABC transporter
   ATP [cytosol] + Gly-Cys [extracellular space] + H2O [cytosol] => ADP [cytosol] + Gly-Cys [cytosol] + H+ [cytosol] + phosphate [cytosol]
   Genes: (U1O_RS06095 or U1O_RS06115) or (U1O_RS06125 or U1O_RS06085) or (U1O_RS06110 or U1O_RS06090) or U1O_RS13765 or (U1O_RS06105 or U1O_RS06100 or U1O_RS15990)
   MetaNetX MNXR29608

82. Glycerol Transport via Channel
   Glycerol [cytosol] <=> Glycerol [extracellular space]
   Genes: U1O_RS07620
   MetaNetX MNXR100343

83. Glycyl-L-glutamine transport via ABC system
   ATP [cytosol] + Glycyl-L-glutamine [extracellular space] + H2O [cytosol] => ADP [cytosol] + Glycyl-L-glutamine [cytosol] + H+ [cytosol] + phosphate [cytosol]
   Genes: (U1O_RS06115 or U1O_RS06095) or (U1O_RS06085 or U1O_RS06125) or (U1O_RS06090 or U1O_RS06110) or U1O_RS13765 or (U1O_RS06105 or U1O_RS06100 or U1O_RS15990)
   MetaNetX MNXR66739

84. Glycyl-L-glutamate transport via ABC system
   ATP [cytosol] + Glycyl-L-glutamate [extracellular space] + H2O [cytosol] => ADP [cytosol] + Glycyl-L-glutamate [cytosol] + H+ [cytosol] + phosphate [cytosol]
   Genes: (U1O_RS06115 or U1O_RS06095) or (U1O_RS06125 or U1O_RS06085) or (U1O_RS06090 or U1O_RS06110) or U1O_RS13765 or (U1O_RS06105 or U1O_RS06100 or U1O_RS15990)
   MetaNetX MNXR66729

85. Transport of Glycylleucine by the Apical Pept1 Amino Acid Transporters
   Glycylleucine [extracellular space] + H+ [extracellular space] => Glycylleucine [cytosol] + H+ [cytosol]
   Genes: (U1O_RS06095 or U1O_RS06115) or (U1O_RS06125 or U1O_RS06085) or (U1O_RS06090 or U1O_RS06110) or U1O_RS13765 or (U1O_RS06105 or U1O_RS15990 or U1O_RS06100)
   MetaNetX MNXR100350

86. Glycyl-L-methionine transport via ABC system
   ATP [cytosol] + Glycyl-L-methionine [extracellular space] + H2O [cytosol] => ADP [cytosol] + Glycyl-L-methionine [cytosol] + H+ [cytosol] + phosphate [cytosol]
   Genes: (U1O_RS06115 or U1O_RS06095) or (U1O_RS06085 or U1O_RS06125) or (U1O_RS06110 or U1O_RS06090) or U1O_RS13765 or (U1O_RS06105 or U1O_RS15990 or U1O_RS06100)
   MetaNetX MNXR66730

87. Glycyl-L-phenylalanine transport via ABC system
   ATP [cytosol] + Glycylphenylalanine [extracellular space] + H2O [cytosol] => ADP [cytosol] + Glycylphenylalanine [cytosol] + H+ [cytosol] + phosphate [cytosol]
   Genes: (U1O_RS06115 or U1O_RS06095) or (U1O_RS06085 or U1O_RS06125) or (U1O_RS06110 or U1O_RS06090) or U1O_RS13765 or (U1O_RS15990 or U1O_RS06100 or U1O_RS06105)
   MetaNetX MNXR29610

88. Glycyl-L-proline transport via ABC system
   ATP [cytosol] + Glycylproline [extracellular space] + H2O [cytosol] => ADP [cytosol] + Glycylproline [cytosol] + H+ [cytosol] + phosphate [cytosol]
   Genes: (U1O_RS06115 or U1O_RS06095) or (U1O_RS06125 or U1O_RS06085) or (U1O_RS06110 or U1O_RS06090) or U1O_RS13765 or (U1O_RS15990 or U1O_RS06100 or U1O_RS06105)
   MetaNetX MNXR27780

Subsystem: Transport, extracellular